One subsystem of Path2Models BMID000000140787, a genome-scale metabolic model of Dyadobacter fermentans (strain ATCC 700827 / DSM 18053 / NS114): 1 reaction and 6 genes.
The model assigns no subsystems; reactions are grouped by the KEGG pathway of their KEGG reaction, so a group may be only a fragment of its pathway. Arrows are two-way because the pipeline did not curate directions.

1. sedoheptulose-7-phosphate:D-glyceraldehyde-3-phosphate glycolaldehydetransferase, EC 2.2.1.-, 2.2.1.1
   sedoheptulose 7-phosphate(2-) + 1-deoxy-1-imino-D-erythrose 4-phosphate <-> 3-amino-3-deoxy-D-fructose 6-phosphate + D-ribose 5-phosphate  (intracellular)
   Genes: Dfer_2126 or Dfer_2127 or Dfer_2935 or Dfer_2936 or Dfer_5103 or Dfer_5105

Subsystem: Biosynthesis of ansamycins